One subsystem of KBase model GCF_001421015.2, a genome-scale metabolic model of Paenibacillus bovis: 3 reactions and 2 genes.
The model file names no subsystems; reactions are grouped by the subsystem or pathway that their identifiers have in BiGG, VMH, KEGG or MetaCyc, so a group may be only a fragment of its pathway.

- L-Lysine + H+ → CO2 + Cadaverine in the cytosol. L-lysine carboxy-lyase (cadaverine-forming) (EC 4.1.1.18), encoded by AR543_RS17760.
- 2-Oxo-6-aminocaproate → H2O + H+ + delta1-Piperideine-2-carboxylate in the cytosol. 6-Amino-2-oxohexanoate cyclation, no gene assigned.
- NADH + H+ + Crotonyl-CoA → NAD + Butyryl-CoA in the cytosol. Butanoyl-CoA:(acceptor) 2,3-oxidoreductase (EC 1.3.1.44, 1.3.8.1), encoded by AR543_RS11020.

Genes: AR543_RS17760, AR543_RS11020

Subsystem: Lysine degradation